# Cardiolipin Biosynthesis CL(20:3(11Z,14Z,17Z)/18:4(6Z,9Z,12Z,15Z)/16:1(9Z)/20:5(5Z,8Z,11Z,14Z,17Z)) (SMP0326290)

Organism: Mus musculus
Category: Metabolite Pathway / Metabolic

## Description
Cardiolipin (CL) is an important component of the inner mitochondrial membrane where it constitutes about 20% of the total lipid composition. It is essential for the optimal function of numerous enzymes that are involved in mitochondrial energy metabolism (Wikipedia). Cardiolipin biosynthesis occurs mainly in the mitochondria, but there also exists an alternative synthesis route for CDP-diacylglycerol that takes place in the endoplasmic reticulum. This second route may supplement this pathway. All membrane-localized enzymes are coloured dark green in the image. First, dihydroxyacetone phosphate (or glycerone phosphate) from glycolysis is used by the cytosolic enzyme glycerol-3-phosphate dehydrogenase [NAD(+)] to synthesize sn-glycerol 3-phosphate. Second, the mitochondrial outer membrane enzyme glycerol-3-phosphate acyltransferase esterifies an acyl-group to the sn-1 position of sn-glycerol 3-phosphate to form 1-acyl-sn-glycerol 3-phosphate (lysophosphatidic acid or LPA). Third, the enzyme 1-acyl-sn-glycerol-3-phosphate acyltransferase converts LPA into phosphatidic acid (PA or 1,2-diacyl-sn-glycerol 3-phosphate) by esterifying an acyl-group to the sn-2 position of the glycerol backbone. PA is then transferred to the inner mitochondrial membrane to continue cardiolipin synthesis. Fourth, magnesium-dependent phosphatidate cytidylyltransferase catalyzes the conversion of PA into CDP-diacylglycerol. Fifth, CDP-diacylglycerol--glycerol-3-phosphate 3-phosphatidyltransferase synthesizes phosphatidylglycerophosphate (PGP). Sixth, phosphatidylglycerophosphatase and protein-tyrosine phosphatase dephosphorylates PGP to form phosphatidylglycerol (PG). Last, cardiolipin synthase catalyzes the synthesis of cardiolipin by transferring a phosphatidyl group from a second CDP-diacylglycerol to PG. It requires a divalent metal cation cofactor.

## References
PMID 3027100, PMID 3755721, PMID 3015943, PMID 1721057, PMID 16682971, PMID 16141072